Pathway: Phenylalanine metabolism - Salinibacterium sp. UTAS2018
KEGG pathway sala00360
Organism: Salinibacterium sp. UTAS2018 (Prokaryotes > Bacteria > Actinomycetota > Salinibacterium)
Derived from the reference map by orthology, which does not show that the pathway is active here.
Only part of this genome's gene assignments is listed here.
Class: Metabolism > Amino acid metabolism

Reactions:
* Phenylpyruvate <=> L-Phenylalanine. L-Phenylalanine + 2-Oxoglutarate <=> Phenylpyruvate + L-Glutamate (R00694, EC 2.6.1.1, 2.6.1.9). Catalysed by aspartate aminotransferase: ESZ53_12035; histidinol-phosphate aminotransferase: ESZ53_00150, hisC (ESZ53_09440).
* D-Phenylalanine => Phenylpyruvate. D-Phenylalanine + H2O + Quinone <=> Phenylpyruvate + Ammonia + Hydroquinone (R01374, EC 1.4.5.1). Catalysed by D-amino-acid dehydrogenase: ESZ53_08605.
* 2-Phenylacetamide => Phenylacetic acid. 2-Phenylacetamide + H2O <=> Phenylacetic acid + Ammonia (R02540, EC 3.5.1.4). Catalysed by amidase: ESZ53_01010, ESZ53_07620, ESZ53_11930.
